# 2-Oxocarboxylic acid metabolism - Adhaeribacter swui
KEGG pathway aswu01210
Organism: Adhaeribacter swui (Prokaryotes > Bacteria > Bacteroidota > Adhaeribacter)
The steps and any description are KEGG's general ones. This genome's genes are matched to them by orthology.
Class: Pathway map

[Valine/isoleucine biosynthesis, pyruvate => valine / 2-oxobutanoate => isoleucine (module M00019, complete in this genome)]
1) Pyruvate => (S)-2-Acetolactate. (S)-2-Acetolactate + CO2 <=> 2 Pyruvate (R00226, EC 2.2.1.6). Catalysed by acetolactate synthase I/II/III large subunit: ilvB (HUW51_01190), ilvB (HUW51_07085); acetolactate synthase I/III small subunit: ilvN (HUW51_07080).
2) (S)-2-Acetolactate <=> 3-Hydroxy-3-methyl-2-oxobutanoic acid (R05071, EC 1.1.1.86). Catalysed by ketol-acid reductoisomerase: ilvC (HUW51_07075).
3) 3-Hydroxy-3-methyl-2-oxobutanoic acid => (R)-2,3-Dihydroxy-3-methylbutanoate. (R)-2,3-Dihydroxy-3-methylbutanoate + NADP+ <=> 3-Hydroxy-3-methyl-2-oxobutanoic acid + NADPH + H+ (R04440, EC 1.1.1.86). Catalysed by ketol-acid reductoisomerase: ilvC.
* Alternative to steps 2-3: (S)-2-Acetolactate => (R)-2,3-Dihydroxy-3-methylbutanoate. (R)-2,3-Dihydroxy-3-methylbutanoate + NADP+ <=> (S)-2-Acetolactate + NADPH + H+ (R04439, EC 1.1.1.86). Catalysed by ketol-acid reductoisomerase: ilvC.
4) (R)-2,3-Dihydroxy-3-methylbutanoate => 3-Methyl-2-oxobutanoic acid. (R)-2,3-Dihydroxy-3-methylbutanoate <=> 3-Methyl-2-oxobutanoic acid + H2O (R04441, EC 4.2.1.9). Catalysed by dihydroxy-acid dehydratase: ilvD (HUW51_07095).
5) 3-Methyl-2-oxobutanoic acid <=> L-Valine. L-Valine + 2-Oxoglutarate <=> 3-Methyl-2-oxobutanoic acid + L-Glutamate (R01214, EC 2.6.1.42). Catalysed by branched-chain amino acid aminotransferase: HUW51_07670, HUW51_13505, HUW51_20270.
6) New starting compound: 2-Oxobutanoate => (S)-2-Aceto-2-hydroxybutanoate. Pyruvate + 2-Oxobutanoate <=> (S)-2-Aceto-2-hydroxybutanoate + CO2 (R08648, EC 2.2.1.6). Catalysed by acetolactate synthase I/II/III large subunit: ilvB; acetolactate synthase I/III small subunit: ilvN.
7) (S)-2-Aceto-2-hydroxybutanoate <=> (R)-3-Hydroxy-3-methyl-2-oxopentanoate (R05069, EC 1.1.1.86). Catalysed by ketol-acid reductoisomerase: ilvC.
8) (R)-3-Hydroxy-3-methyl-2-oxopentanoate => (R)-2,3-Dihydroxy-3-methylpentanoate. (R)-2,3-Dihydroxy-3-methylpentanoate + NADP+ <=> (R)-3-Hydroxy-3-methyl-2-oxopentanoate + NADPH + H+ (R05068, EC 1.1.1.86). Catalysed by ketol-acid reductoisomerase: ilvC.
9) (R)-2,3-Dihydroxy-3-methylpentanoate => (S)-3-Methyl-2-oxopentanoic acid. (R)-2,3-Dihydroxy-3-methylpentanoate <=> (S)-3-Methyl-2-oxopentanoic acid + H2O (R05070, EC 4.2.1.9). Catalysed by dihydroxy-acid dehydratase: ilvD.
10) (S)-3-Methyl-2-oxopentanoic acid <=> L-Isoleucine. L-Isoleucine + 2-Oxoglutarate <=> (S)-3-Methyl-2-oxopentanoic acid + L-Glutamate (R02199, EC 2.6.1.42). Catalysed by branched-chain amino acid aminotransferase: HUW51_07670, HUW51_13505, HUW51_20270.

[Citrate cycle, first carbon oxidation, oxaloacetate => 2-oxoglutarate (module M00010, complete in this genome)]
1) Oxaloacetate + Acetyl-CoA => Citrate. Citrate + CoA <=> Acetyl-CoA + H2O + Oxaloacetate (R00351, EC 2.3.3.1). Catalysed by citrate synthase: HUW51_23235.
2) Citrate => Isocitrate. Citrate <=> cis-Aconitate + H2O (R01325, EC 4.2.1.3). Catalysed by aconitate hydratase: HUW51_01295. Then: Isocitrate <=> cis-Aconitate + H2O (R01900, EC 4.2.1.3). Catalysed by aconitate hydratase: HUW51_01295. Alternatively: Citrate <=> Isocitrate (R01324, EC 4.2.1.3). Catalysed by aconitate hydratase: HUW51_01295.
3) Isocitrate => 2-Oxoglutarate. Isocitrate + NADP+ <=> Oxalosuccinate + NADPH + H+ (R01899, EC 1.1.1.42). Catalysed by isocitrate dehydrogenase: HUW51_22165. Then: Oxalosuccinate <=> 2-Oxoglutarate + CO2 (R00268, EC 1.1.1.42). Catalysed by isocitrate dehydrogenase: HUW51_22165. Alternatively: Isocitrate + NADP+ <=> 2-Oxoglutarate + CO2 + NADPH + H+ (R00267, EC 1.1.1.42). Catalysed by isocitrate dehydrogenase: HUW51_22165. Alternatively: Isocitrate + NAD+ <=> 2-Oxoglutarate + CO2 + NADH + H+ (R00709, EC 1.1.1.41). Catalysed by isocitrate dehydrogenase (NAD+): HUW51_17230.

[Ornithine biosynthesis, glutamate => ornithine (module M00028, complete in this genome)]
1) L-Glutamate => N-Acetyl-L-glutamate. Acetyl-CoA + L-Glutamate <=> CoA + N-Acetyl-L-glutamate (R00259, EC 2.3.1.1). Catalysed by amino-acid N-acetyltransferase: HUW51_00440, HUW51_09300.
2) N-Acetyl-L-glutamate => N-Acetyl-L-glutamate 5-phosphate. ATP + N-Acetyl-L-glutamate <=> ADP + N-Acetyl-L-glutamate 5-phosphate (R02649, EC 2.7.2.8). Catalysed by acetylglutamate kinase: argB (HUW51_20350).
3) N-Acetyl-L-glutamate 5-phosphate => N-Acetyl-L-glutamate 5-semialdehyde. N-Acetyl-L-glutamate 5-semialdehyde + Orthophosphate + NADP+ <=> N-Acetyl-L-glutamate 5-phosphate + NADPH + H+ (R03443, EC 1.2.1.38). Catalysed by N-acetyl-gamma-glutamyl-phosphate reductase: HUW51_20365.
4) N-Acetyl-L-glutamate 5-semialdehyde => N-Acetylornithine. N-Acetylornithine + 2-Oxoglutarate <=> N-Acetyl-L-glutamate 5-semialdehyde + L-Glutamate (R02283, EC 2.6.1.11). Catalysed by acetylornithine/N-succinyldiaminopimelate aminotransferase: HUW51_20360.
5) N-Acetylornithine => L-Ornithine. N-Acetylornithine + H2O <=> Acetate + L-Ornithine (R00669, EC 3.5.1.16). Catalysed by acetylornithine deacetylase: HUW51_20340.

[Leucine biosynthesis, 2-oxoisovalerate => 2-oxoisocaproate (module M00432, complete in this genome)]
1) 3-Methyl-2-oxobutanoic acid + Acetyl-CoA => alpha-Isopropylmalate. alpha-Isopropylmalate + CoA <=> Acetyl-CoA + 3-Methyl-2-oxobutanoic acid + H2O (R01213, EC 2.3.3.13). Catalysed by 2-isopropylmalate synthase: HUW51_07115.
2) alpha-Isopropylmalate => (2R,3S)-3-Isopropylmalate. alpha-Isopropylmalate <=> 2-Isopropylmaleate + H2O (R03968, EC 4.2.1.33). Catalysed by 3-isopropylmalate/(R)-2-methylmalate dehydratase large subunit: leuC (HUW51_07120); 3-isopropylmalate/(R)-2-methylmalate dehydratase small subunit: leuD (HUW51_07125). Then: (2R,3S)-3-Isopropylmalate <=> 2-Isopropylmaleate + H2O (R04001, EC 4.2.1.33). Catalysed by 3-isopropylmalate/(R)-2-methylmalate dehydratase large subunit: leuC; 3-isopropylmalate/(R)-2-methylmalate dehydratase small subunit: leuD.
3) (2R,3S)-3-Isopropylmalate => 4-Methyl-2-oxopentanoate. (2R,3S)-3-Isopropylmalate + NAD+ <=> (2S)-2-Isopropyl-3-oxosuccinate + NADH + H+ (R04426, EC 1.1.1.85). Catalysed by 3-isopropylmalate dehydrogenase: leuB (HUW51_07165). Then: 4-Methyl-2-oxopentanoate + CO2 <=> (2S)-2-Isopropyl-3-oxosuccinate (R01652). Non-enzymatic.

[Isoleucine biosynthesis, pyruvate => 2-oxobutanoate (module M00535, partly present)]
1) Pyruvate => (R)-2-Methylmalate. Reaction R07399. No gene is listed for this step.
2) (R)-2-Methylmalate => 2-Methylmaleate. (R)-2-Methylmalate <=> 2-Methylmaleate + H2O (R03896, EC 4.2.1.35). Catalysed by 3-isopropylmalate/(R)-2-methylmalate dehydratase large subunit: leuC; 3-isopropylmalate/(R)-2-methylmalate dehydratase small subunit: leuD.
3) 2-Methylmaleate => D-erythro-3-Methylmalate. 2-Methylmaleate + H2O <=> D-erythro-3-Methylmalate (R03898, EC 4.2.1.35). Catalysed by 3-isopropylmalate/(R)-2-methylmalate dehydratase large subunit: leuC; 3-isopropylmalate/(R)-2-methylmalate dehydratase small subunit: leuD.
4) D-erythro-3-Methylmalate => 2-Oxobutanoate. 2-Oxobutanoate + CO2 + NADH + H+ <=> D-erythro-3-Methylmalate + NAD+ (R00994, EC 1.1.1.85). Catalysed by 3-isopropylmalate dehydrogenase: leuB.

[Further reactions]
* L-Aspartate => 4-Phospho-L-aspartate. ATP + L-Aspartate <=> ADP + 4-Phospho-L-aspartate (R00480, EC 2.7.2.4). Catalysed by aspartate kinase: HUW51_08325, HUW51_20095, HUW51_23970.
* 4-Phospho-L-aspartate => L-Aspartate 4-semialdehyde. L-Aspartate 4-semialdehyde + Orthophosphate + NADP+ <=> 4-Phospho-L-aspartate + NADPH + H+ (R02291, EC 1.2.1.11). Catalysed by aspartate-semialdehyde dehydrogenase: HUW51_02735.
* 2-Oxoglutarate <=> L-Glutamate. L-Alanine + 2-Oxoglutarate <=> Pyruvate + L-Glutamate (R00258, EC 2.6.1.2). Catalysed by alanine-synthesizing transaminase: HUW51_07855.
* Links 2-Oxoglutarate + L-Phenylalanine and L-Glutamate + Phenylpyruvate. L-Phenylalanine + 2-Oxoglutarate <=> Phenylpyruvate + L-Glutamate (R00694, EC 2.6.1.1). Catalysed by aspartate aminotransferase: HUW51_03935, HUW51_18205.
* Links 2-Oxoglutarate + L-Tyrosine and L-Glutamate + 3-(4-Hydroxyphenyl)pyruvate. L-Tyrosine + 2-Oxoglutarate <=> 3-(4-Hydroxyphenyl)pyruvate + L-Glutamate (R00734, EC 2.6.1.1). Catalysed by aspartate aminotransferase: HUW51_03935, HUW51_18205.
* 2-Oxoglutarate => Succinyl-CoA. 2-Oxoglutarate + CoA + NAD+ <=> Succinyl-CoA + CO2 + NADH + H+ (R08549, EC 1.2.1.105). Catalysed by 2-oxoglutarate dehydrogenase E1 component: HUW51_12800; dihydrolipoyl dehydrogenase: lpdA (HUW51_02295), lpdA (HUW51_12785); 2-oxoglutarate dehydrogenase E2 component (dihydrolipoamide succinyltransferase): HUW51_04100, odhB (HUW51_12795).
* 2-Oxoadipate => Glutaryl-CoA. 2-Oxoadipate + CoA + NAD+ <=> Glutaryl-CoA + CO2 + NADH + H+ (R01933, EC 1.2.1.-). Catalysed by dihydrolipoyl dehydrogenase: lpdA; 2-oxoglutarate dehydrogenase E2 component (dihydrolipoamide succinyltransferase): HUW51_04100, odhB.
* Pyruvate => Acetyl-CoA. Pyruvate + CoA + NAD+ <=> Acetyl-CoA + CO2 + NADH + H+ (R00209, EC 1.2.1.104). Catalysed by pyruvate dehydrogenase E1 component subunit alpha: pdhA (HUW51_07345); pyruvate dehydrogenase E1 component subunit beta: HUW51_20570; dihydrolipoyl dehydrogenase: lpdA; pyruvate dehydrogenase E2 component (dihydrolipoyllysine-residue acetyltransferase): HUW51_18015.
* 3-Methyl-2-oxobutanoic acid => 2-Methylpropanoyl-CoA. 3-Methyl-2-oxobutanoic acid + CoA + NAD+ <=> 2-Methylpropanoyl-CoA + CO2 + NADH + H+ (R01210, EC 1.2.1.25). Catalysed by dihydrolipoyl dehydrogenase: lpdA; 2-oxoisovalerate dehydrogenase E1 component: HUW51_02955.
* 2-Oxobutanoate <=> (S)-2-Aminobutanoate. (S)-2-Aminobutanoate + 2-Oxoglutarate <=> 2-Oxobutanoate + L-Glutamate (R10991, EC 2.6.1.42). Catalysed by branched-chain amino acid aminotransferase: HUW51_07670, HUW51_13505, HUW51_20270.
* (S)-3-Methyl-2-oxopentanoic acid => (S)-2-Methylbutanoyl-CoA. (S)-3-Methyl-2-oxopentanoic acid + CoA + NAD+ <=> (S)-2-Methylbutanoyl-CoA + CO2 + NADH + H+ (R03171, EC 1.2.1.25). Catalysed by dihydrolipoyl dehydrogenase: lpdA; 2-oxoisovalerate dehydrogenase E1 component: HUW51_02955.
* Oxaloacetate <=> L-Aspartate. L-Aspartate + 2-Oxoglutarate <=> Oxaloacetate + L-Glutamate (R00355, EC 2.6.1.1). Catalysed by aspartate aminotransferase: HUW51_03935, HUW51_18205.
* alpha-Isopropylmalate => (2R,3S)-3-Isopropylmalate. (2R,3S)-3-Isopropylmalate <=> alpha-Isopropylmalate (R10170, EC 4.2.1.33). Catalysed by 3-isopropylmalate/(R)-2-methylmalate dehydratase large subunit: leuC; 3-isopropylmalate/(R)-2-methylmalate dehydratase small subunit: leuD.
* (2R,3S)-3-Isopropylmalate => 4-Methyl-2-oxopentanoate. (2R,3S)-3-Isopropylmalate + NAD+ <=> 4-Methyl-2-oxopentanoate + CO2 + NADH + H+ (R10052, EC 1.1.1.85). Catalysed by 3-isopropylmalate dehydrogenase: leuB.
* 4-Methyl-2-oxopentanoate <=> L-Leucine. L-Leucine + 2-Oxoglutarate <=> 4-Methyl-2-oxopentanoate + L-Glutamate (R01090, EC 2.6.1.42). Catalysed by branched-chain amino acid aminotransferase: HUW51_07670, HUW51_13505, HUW51_20270.
* 4-Methyl-2-oxopentanoate => 3-Methylbutanoyl-CoA. 4-Methyl-2-oxopentanoate + CoA + NAD+ <=> 3-Methylbutanoyl-CoA + CO2 + NADH + H+ (R01651, EC 1.2.1.25). Catalysed by dihydrolipoyl dehydrogenase: lpdA; 2-oxoisovalerate dehydrogenase E1 component: HUW51_02955.
* 2-(2'-Methylthio)ethylmalic acid <=> 3-(2'-Methylthio)ethylmalic acid (R08620, EC 4.2.1.170). Catalysed by 3-isopropylmalate/(R)-2-methylmalate dehydratase large subunit: leuC.
* Links 2-Oxo-5-methylthiopentanoic acid and Homomethionine. 2-Oxo-5-methylthiopentanoic acid + L-Amino acid <=> Homomethionine + 2-Oxo acid (R08622, EC 2.6.1.-). Catalysed by branched-chain amino acid aminotransferase: HUW51_07670, HUW51_13505, HUW51_20270.
* 2-(3'-Methylthio)propylmalic acid <=> 3-(3'-Methylthio)propylmalic acid (R08624, EC 4.2.1.170). Catalysed by 3-isopropylmalate/(R)-2-methylmalate dehydratase large subunit: leuC.
* Links 2-Oxo-6-methylthiohexanoic acid and Dihomomethionine. 2-Oxo-6-methylthiohexanoic acid + L-Amino acid <=> Dihomomethionine + 2-Oxo acid (R08626, EC 2.6.1.-). Catalysed by branched-chain amino acid aminotransferase: HUW51_07670, HUW51_13505, HUW51_20270.
* 2-(4'-Methylthio)butylmalic acid <=> 3-(4'-Methylthio)butylmalic acid (R08628, EC 4.2.1.170). Catalysed by 3-isopropylmalate/(R)-2-methylmalate dehydratase large subunit: leuC.
* 2-(5'-Methylthio)pentylmalic acid <=> 3-(5'-Methylthio)pentylmalic acid (R08634, EC 4.2.1.170). Catalysed by 3-isopropylmalate/(R)-2-methylmalate dehydratase large subunit: leuC.
* 2-(6'-Methylthio)hexylmalic acid <=> 3-(6'-Methylthio)hexylmalic acid (R08641, EC 4.2.1.170). Catalysed by 3-isopropylmalate/(R)-2-methylmalate dehydratase large subunit: leuC.
* 2-(7'-Methylthio)heptylmalic acid <=> 3-(7'-Methylthio)heptylmalic acid (R08645, EC 4.2.1.170). Catalysed by 3-isopropylmalate/(R)-2-methylmalate dehydratase large subunit: leuC.

[Modules complete in this genome]
* Valine/isoleucine biosynthesis, pyruvate => valine / 2-oxobutanoate => isoleucine (M00019)
* Ornithine biosynthesis, glutamate => ornithine (M00028)
* Citrate cycle, first carbon oxidation, oxaloacetate => 2-oxoglutarate (M00010)
* Citrate cycle, second carbon oxidation, 2-oxoglutarate => oxaloacetate (M00011)
* Leucine biosynthesis, 2-oxoisovalerate => 2-oxoisocaproate (M00432)
* Pyruvate oxidation, pyruvate => acetyl-CoA (M00307)
